Folate metabolism in Escherichia coli BCE032 MS 12
Subsystem of AGORA2 Escherichia coli BCE032 MS 12, a genome-scale metabolic model of Escherichia coli BCE032 MS 12, version 2.01. It holds 29 reactions and 36 genes.

1. 4-amino-4-deoxychorismate synthase, EC 2.6.1.85
   chorismate + L-glutamine => 4-amino-4-deoxychorismate + L-glutamate  (cytosol)
   Genes: 1116117.3.1933_22.peg or 1116117.3.3671_21.peg

2. 4-aminobenzoate synthase, EC 4.1.3.38
   4-amino-4-deoxychorismate => 4-Aminobenzoate + H+ + Pyruvate  (cytosol)
   Genes: 1116117.3.1159.peg

3. dihydropteroate synthase, EC 2.5.1.15
   2-Amino-4-hydroxy-6-hydroxymethyl-7,8-dihydropteridine + 4-Aminobenzoate => Dihydropteroate + H2O  (cytosol)
   Genes: (ECBCE032MS12_RS17550 or WP_000764731.1) or WP_000445231.1

4. dihydrofolate synthase, EC 6.3.2.12
   ATP + Dihydropteroate + L-glutamate => ADP + 7,8-Dihydrofolate + H+ + phosphate  (cytosol)
   Genes: 1116117.3.2501_11_19.peg

5. dihydrofolate reductase, EC 1.5.1.3
   7,8-Dihydrofolate + NADP+ <=> Folate + NADPH  (cytosol)
   Genes: ECBCE032MS12_RS08590 or (WP_000624375.1 or ECBCE032MS12_RS00310)

6. Dihydrofolate Reductase, EC 1.5.1.3
   7,8-Dihydrofolate + H+ + NADPH <=> NADP+ + 5,6,7,8-Tetrahydrofolate  (cytosol)
   Genes: 1116117.3.56_12.peg

7. 5-Formyltetrahydrofolate:L-glutamate N-formiminotransferase
   5-formyltetrahydrofolate(2-) + L-glutamate <=> H+ + N-Formyl-L-glutamate + 5,6,7,8-Tetrahydrofolate  (cytosol)
   Genes: WP_024181657.1_B or WP_024181657.1_A or WP_000004473.1 or ECBCE032MS12_RS18040 or ECBCE032MS12_RS28650 or ECBCE032MS12_RS21840

8. TetrahydrofolateL-glutamate gamma-ligase (ADP-forming), EC 6.3.2.17
   ATP + L-glutamate + 5,6,7,8-Tetrahydrofolate => ADP + H+ + phosphate + Tetrahydrofolyl-[Glu](2)  (cytosol)
   Genes: 1116117.3.2501_11_19.peg

9. Glutamate formiminotransferase (EC 2.1.2.5) @ Glutamate formyltransferase
   5-Formiminotetrahydrofolate + L-glutamate <=> N-Formimidoyl-L-glutamate + H+ + 5,6,7,8-Tetrahydrofolate  (cytosol)
   Genes: ECBCE032MS12_RS21840 or ECBCE032MS12_RS28650 or ECBCE032MS12_RS18040 or WP_000004473.1 or WP_024181657.1_A or WP_024181657.1_B

10. Glycine Cleavage System, EC 2.1.2.10
   Glycine + NAD+ + 5,6,7,8-Tetrahydrofolate => CO2 + 5,10-Methylenetetrahydrofolate + NADH + Ammonium  (cytosol)
   Genes: ECBCE032MS12_RS13455 or WP_001028614.1

11. methylenetetrahydrofolate reductase NADPH2, EC 1.5.1.20
   5-Methyltetrahydrofolate + NADP+ <=> 2 H+ + 5,10-Methylenetetrahydrofolate + NADPH  (cytosol)
   Genes: ECBCE032MS12_RS21695 or WP_000007523.1

12. Methylenetetrahydrofolate Dehydrogenase (NADP), EC 1.5.1.5
   5,10-Methylenetetrahydrofolate + NADP+ <=> 5,10-Methenyltetrahydrofolate + NADPH  (cytosol)
   Genes: ECBCE032MS12_RS02795 and ECBCE032MS12_RS02795

13. aminomethyltransferase
   5-formyltetrahydrofolate(2-) + H+ <=> H2O + 5,10-Methenyltetrahydrofolate  (cytosol)
   Genes: WP_001028614.1 or ECBCE032MS12_RS13455

14. Methenyltetrahydrofolate Cyclohydrolase, EC 3.5.4.9
   H2O + 5,10-Methenyltetrahydrofolate <=> 10-Formyltetrahydrofolate + H+  (cytosol)
   Genes: ECBCE032MS12_RS02795 and ECBCE032MS12_RS02795

15. Folylpolyglutamate Synthetase (10Fthf), EC 6.3.2.17
   10-Formyltetrahydrofolate + ATP + 4 L-glutamate => 10-formyltetrahydrofolate-[Glu](5) + ADP + 3 H2O + H+ + phosphate  (cytosol)
   Genes: ECBCE032MS12_RS12610 and ECBCE032MS12_RS12610

16. formyltetrahydrofolate deformylase, EC 3.5.1.10
   10-Formyltetrahydrofolate + H2O => Formate + H+ + 5,6,7,8-Tetrahydrofolate  (cytosol)
   Genes: WP_000555849.1 or ECBCE032MS12_RS06680

17. rxn03005
   N2-Formyl-N1-(5-phospho-D-ribosyl)glycinamide + 2 H+ + 5,6,7,8-Tetrahydrofolate <=> N1-(5-Phospho-D-ribosyl)glycinamide + H2O + 5,10-Methenyltetrahydrofolate  (cytosol)
   Genes: ECBCE032MS12_RS13455 or WP_001028614.1

18. dihydropteroate synthase, EC 2.5.1.15
   2-Amino-4-hydroxy-6-hydroxymethyl-7,8-dihydropteridine diphosphate + 4-Aminobenzoate => Dihydropteroate + Diphosphate  (cytosol)
   Genes: 1116117.3.3503.peg

19. alkaline phosphatase (Dihydroneopterin), EC 3.1.3.1
   7,8-dihydroneopterin 3-triphosphate(4-) + 3 H2O => Dihydroneopterin + 2 H+ + 3 phosphate  (cytosol)
   Genes: ECBCE032MS12_RS02070 or WP_001351635.1

20. dihydroneopterin aldolase, EC 4.1.2.25
   Dihydroneopterin => 2-Amino-4-hydroxy-6-hydroxymethyl-7,8-dihydropteridine + glycolaldehyde  (cytosol)
   Genes: 1116117.3.3374_7.peg

21. 2-amino-4-hydroxy-6-hydroxymethyldihydropteridine diphosphokinase, EC 2.7.6.3
   2-Amino-4-hydroxy-6-hydroxymethyl-7,8-dihydropteridine + ATP => 2-Amino-4-hydroxy-6-hydroxymethyl-7,8-dihydropteridine diphosphate + AMP + H+  (cytosol)
   Genes: 1116117.3.154.peg

22. Meso-diaminopimelate D-dehydrogenase, EC 1.4.1.16
   meso-2,6-Diaminoheptanedioate + H2O + NADP+ <=> H+ + L-2-Amino-6-oxopimelate + NADPH + Ammonium  (cytosol)
   Genes: 1116117.3.3062.peg

23. Dihydroneopterin triphosphate pyrophosphatase, EC 3.6.1.-
   7,8-dihydroneopterin 3-triphosphate(4-) + H2O => Dihydroneopterin monophosphate + H+ + Diphosphate  (cytosol)

24. Dihydroneopterin monophosphate dephosphorylase, EC 3.6.1.-
   Dihydroneopterin monophosphate + H2O => Dihydroneopterin + phosphate  (cytosol)

25. 5-Formethyltetrahydrofolate Cyclo-Ligase, EC 6.3.3.2
   5-formyltetrahydrofolate(2-) + ATP => ADP + 5,10-Methenyltetrahydrofolate + phosphate  (cytosol)
   Genes: WP_001416800.1 or ECBCE032MS12_RS15740

26. GTP 7, 8-8, 9-Dihydrolase, EC 3.5.4.16
   GTP + H2O => Formamidopyrimidine nucleoside triphosphate  (cytosol)
   Genes: ECBCE032MS12_RS11740 or (WP_001065718.1 or ECBCE032MS12_RS20285)

27. Formamidopyrimidine Nucleoside Triphosphate 7, 8-8, 9-Dihydrolase, EC 3.5.4.16
   Formamidopyrimidine nucleoside triphosphate + H2O => 2,5-Diaminopyrimidine nucleoside triphosphate + Formate + H+  (cytosol)
   Genes: ECBCE032MS12_RS11740 or (WP_001065718.1 or ECBCE032MS12_RS20285)

28. GTP 7, 8-8, 9-Dihydrolase, EC 3.5.4.16
   2,5-Diaminopyrimidine nucleoside triphosphate => 2,5-Diamino-6-(5-triphosphoryl-3,4-trihydroxy-2-oxopentyl)- amino-4-oxopyrimidine  (cytosol)
   Genes: ECBCE032MS12_RS11740 or (ECBCE032MS12_RS20285 or WP_001065718.1)

29. 2-Amino-4-Hydroxy-6- (Erythro-1, 2, 3-Trihydroxypropyl) Dihydropteridine Triphosphate 7, 8-8, 9-Dihydrolase, EC 3.5.4.16
   7,8-dihydroneopterin 3-triphosphate(4-) + H2O => 2,5-Diamino-6-(5-triphosphoryl-3,4-trihydroxy-2-oxopentyl)- amino-4-oxopyrimidine  (cytosol)
   Genes: ECBCE032MS12_RS11740 or (ECBCE032MS12_RS20285 or WP_001065718.1)